De Novo Triacylglycerol Biosynthesis TG(10:0/a-25:0/a-15:0) (SMP0139652, PW141320)

Organism: Mus musculus
Category: Metabolite Pathway / Metabolic
Propagated by homology from PW032949

Reactions among these elements
1. Dihydroxyacetone phosphate + NADH => Glycerol 3-phosphate + NAD; enzyme: Glycerol-3-phosphate dehydrogenase [NAD(+)], cytoplasmic (Gpd1)
2. Decanoyl-CoA + Glycerol 3-phosphate => Coenzyme A + LysoPA(10:0/0:0); enzyme: Glycerol-3-phosphate acyltransferase (Gpam), glycerol-3-phosphate acyltransferase
3. LysoPA(10:0/0:0) + Anteisopentacosanoyl-CoA => Coenzyme A + PA(10:0/a-25:0); enzyme: 1-Acyl-sn-glycerol-3-phosphate acyltransferase (Agpat2)
4. PA(10:0/a-25:0) + Water => DG(10:0/a-25:0/0:0) + Phosphate; enzyme: Phosphatidate phosphatase (Lpin1)
5. DG(10:0/a-25:0/0:0) + Anteisopentadecanoyl-CoA => TG(10:0/a-25:0/a-15:0) + Coenzyme A; enzyme: Diacylglycerol O-acyltransferase

Proteins
Glycerol-3-phosphate dehydrogenase [NAD(+)], cytoplasmic (Gpd1, P13707); Glycerol-3-phosphate dehydrogenase [NAD(+)], cytoplasmic (Gpd1, Q5DTS5); Glycerol-3-phosphate acyltransferase; 1-acyl-sn-glycerol-3-phosphate acyltransferase

Genes in the diagram
Gpam, Agpat1, Lpin1, Dgat1

Metabolites
Anteisopentacosanoyl-CoA; Anteisopentadecanoyl-CoA; Coenzyme A; Decanoyl-CoA; DG(10:0/a-25:0/0:0); Dihydroxyacetone phosphate; Glycerol 3-phosphate; Hydrogen Ion; LysoPA(10:0/0:0); NAD; NADH; PA(10:0/a-25:0); Phosphate; TG(10:0/a-25:0/a-15:0); Water

Summary
A triglyceride (TG, triacylglycerol, TAG, or triacylglyceride) is an ester derived from glycerol and three fatty acids. Triglycerides are the main constituents of body fat in humans and other animals, as well as vegetable fat. They are also present in the blood to enable the bidirectional transference of adipose fat and blood glucose from the liver, and are a major component of human skin oils. (Wikipedia) De novo biosynthesis of triglycerides is also known as the phosphatidic acid pathway, and it is mainly associated with the liver and adipose tissue. All membrane-localized enzymes are coloured dark green in the image. First, dihydroxyacetone phosphate (or glycerone phosphate) from glycolysis is used by the cytosolic enzyme glycerol-3-phosphate dehydrogenase [NAD(+)] to synthesize sn-glycerol 3-phosphate. Second, the mitochondrial outer membrane enzyme glycerol-3-phosphate acyltransferase esterifies an acyl-group to the sn-1 position of sn-glycerol 3-phosphate to form 1-acyl-sn-glycerol 3-phosphate (lysophosphatidic acid or LPA). The next three steps are localized to the endoplasmic reticulum membrane. The enzyme 1-acyl-sn-glycerol-3-phosphate acyltransferase converts LPA into phosphatidic acid (1,2-diacyl-sn-glycerol 3-phosphate) by esterifying an acyl-group to the sn-2 position of the glycerol backbone. Next, magnesium-dependent phosphatidate phosphatase catalyzes the conversion of phosphatidic acid into diacylglycerol. Last, the enzyme diacylglycerol O-acyltransferase synthesizes triacylglycerol from diacylglycerol and a fatty acyl-CoA.

References
PMID 3027100, PMID 3755721, PMID 3015943, PMID 1721057, PMID 16682971, PMID 16141072, PMID 9299423, PMID 14656967, PMID 15367102, PMID 11792863, PMID 11138012, PMID 9789033